One subsystem of 1_BLASTP (AuReMe/MeneVal), a genome-scale metabolic model of an organism or community that the file does not name: 3 reactions and 6 genes.
The model file names no subsystems; reactions are grouped by the subsystem or pathway that their identifiers have in BiGG, VMH, KEGG or MetaCyc, so a group may be only a fragment of its pathway.

- ATP + CoA + acetate <=> acetyl-CoA + phosphate + ADP in the cytosol. Acetate:CoA ligase (ADP-forming), encoded by c3109.
- butanoyl-CoA + acetate <=> butanoate + acetyl-CoA in the cytosol. Acetate CoA-transferase, encoded by (c2765) or (c2764) or (c2089) or (c5024).
- (R)-2-hydroxyglutaryl-CoA => (E)-glutaconyl-CoA + H2O in the cytosol. rxn02768, encoded by c5418.

Subsystem: L-glutamate degradation V (via hydroxyglutarate)